Steroid biosynthesis in Saccharomyces cerevisiae S288C
Subsystem of The Consensus Genome-Scale Metabolic Model of Yeast (hongzhonglu/digital_cell_course), a genome-scale metabolic model of Saccharomyces cerevisiae S288C. It holds 17 reactions and 13 genes.

1. acyl-CoA:sterol acyltransferase (oleoyl-CoA:ergosterol), ER membrane (r_0127), EC 2.3.1.26
   oleoyl-CoA + ergosterol → CoA + ergosteryl oleate  (endoplasmic reticulum membrane)
   Genes: ARE1 [YCR048W] or ARE2 [YNR019W]
   Evidence: PMID 10672016
   Note: rxnDirection curated (PR #227)

2. C-5 sterol desaturase (r_0242), EC 1.14.19.20
   episterol + H+ + NADPH + oxygen → ergosta-5,7,24(28)-trien-3beta-ol + 2 H2O + NADP(+)  (cytoplasm)
   Genes: ERG3 [YLR056W]

3. C-3 sterol dehydrogenase (r_0234), EC 1.1.1.170
   NADP(+) + zymosterol intermediate 1c → CO2 + NADPH + zymosterol intermediate 2  (cytoplasm)
   Genes: ERG26 [YGL001C]
   Evidence: PMID 22194828
   Note: model.S(601,210) curated (PR #222)

4. C-3 sterol keto reductase (zymosterol) (r_0237), EC 1.1.1.270
   H+ + NADPH + zymosterol intermediate 2 → NADP(+) + zymosterol  (cytoplasm)
   Genes: ERG27 [YLR100W]

5. cholestenol delta-isomerase, lumped reaction (r_1682)
   oxygen + S-adenosyl-L-methionine + zymosterol → ergosta-5,7,22,24(28)-tetraen-3beta-ol + H+ + 2 H2O + S-adenosyl-L-homocysteine  (cytoplasm)

6. C-s24 sterol reductase (r_0244), EC 1.3.1.71
   ergosta-5,7,22,24(28)-tetraen-3beta-ol + H+ + NADPH → ergosterol + NADP(+)  (endoplasmic reticulum)
   Genes: ERG4 [YGL012W]

7. lanosterol synthase (r_0698), EC 5.4.99.7
   (S)-2,3-epoxysqualene → lanosterol  (cytoplasm)
   Genes: ERG7 [YHR072W]

8. cytochrome P450 lanosterol 14-alpha-demethylase (NADP) (r_0317), EC 1.14.13.70, 1.6.2.4
   2 H+ + lanosterol + 3 NADPH + 3 oxygen → 4,4-dimethyl-5alpha-cholesta-8,14,24-trien-3beta-ol + formate + 4 H2O + 3 NADP(+)  (cytoplasm)
   Genes: ERG11 [YHR007C] and NCP1 [YHR042W]
   Evidence: PMID 10622712

9. C-14 sterol reductase (r_0231), EC 1.3.1.70
   4,4-dimethyl-5alpha-cholesta-8,14,24-trien-3beta-ol + H+ + NADPH → 14-demethyllanosterol + NADP(+)  (cytoplasm)
   Genes: ERG24 [YNL280C]

10. C-4 sterol methyl oxidase (4,4-dimethylzymosterol) (r_0241), EC 1.14.13.72
   14-demethyllanosterol [cytoplasm] + 5 H+ [cytoplasm] + 3 oxygen [cytoplasm] + 6 Ferrocytochrome b5 [endoplasmic reticulum membrane] → 4beta-methylzymosterol-4alpha-carboxylic acid [cytoplasm] + 4 H2O [cytoplasm] + 6 Ferricytochrome b5 [endoplasmic reticulum membrane]
   Genes: ERG25 [YGR060W]
   Note: model.S(601,217) curated (PR #222)

11. C-3 sterol dehydrogenase (4-methylzymosterol) (r_0235), EC 1.1.1.170
   4beta-methylzymosterol-4alpha-carboxylic acid + NAD → 3-dehydro-4-methylzymosterol + CO2 + NADH  (cytoplasm)
   Genes: ERG26 [YGL001C]
   Note: model.S(601,211) curated (PR #222)

12. C-3 sterol keto reductase (4-methylzymosterol) (r_0236), EC 1.1.1.270
   3-dehydro-4-methylzymosterol + H+ + NADPH → 4alpha-methylzymosterol + NADP(+)  (cytoplasm)
   Genes: ERG27 [YLR100W]

13. C-4 methyl sterol oxidase (r_0238), EC 1.14.13.72
   4alpha-methylzymosterol + H+ + NADPH + oxygen → H2O + NADP(+) + zymosterol intermediate 1a  (cytoplasm)
   Genes: ERG25 [YGR060W]

14. C-4 methyl sterol oxidase (r_0239), EC 1.14.13.72
   H+ + NADPH + oxygen + zymosterol intermediate 1a → 2 H2O + NADP(+) + zymosterol intermediate 1b  (cytoplasm)
   Genes: ERG25 [YGR060W]

15. C-4 methyl sterol oxidase (r_0240), EC 1.14.13.72
   NADPH + oxygen + zymosterol intermediate 1b → H2O + NADP(+) + zymosterol intermediate 1c  (cytoplasm)
   Genes: ERG25 [YGR060W]
   Evidence: PMID 22194828
   Note: model.S(601,216) curated (PR #222)

16. squalene epoxidase (NADP) (r_1011), EC 1.14.14.17
   H+ + NADPH + oxygen + squalene → (S)-2,3-epoxysqualene + H2O + NADP(+)  (endoplasmic reticulum)
   Genes: ERG1 [YGR175C]
   Evidence: PMID 10622712

17. squalene synthase (r_1012), EC 2.5.1.21
   2 farnesyl diphosphate + H+ + NADPH → 2 diphosphate + NADP(+) + squalene  (cytoplasm)
   Genes: ERG9 [YHR190W]

Genes: ARE1, ARE2, ERG24, ERG26, ERG27, ERG25, ERG3, ERG4, ERG11, NCP1, ERG7, ERG1, ERG9